C5-branched dibasic acid metabolism in Homo sapiens
Subsystem of blankName (saracardoso/Metabolic_Models), a genome-scale metabolic model of Homo sapiens. It holds 8 reactions and 3 genes.

1. MAR08664, EC 4.2.1.56
   (3S)-citramalyl-CoA → H2O + itaconyl-CoA  (mitochondria) Closed in the default model.

2. MAR08662, EC 6.2.1.5
   CoA + GTP + itaconate ⇌ GDP + itaconyl-CoA + Pi  (mitochondria)
   Genes: (SUCLG1 and SUCLG2) or (SUCLA2 and SUCLG1)

3. MAR08663, EC 6.2.1.5
   ADP + itaconyl-CoA + Pi ⇌ ATP + CoA + itaconate  (mitochondria)
   Genes: (SUCLG1 and SUCLG2) or (SUCLA2 and SUCLG1)

4. MAR08665, EC 4.2.1.56
   (3S)-citramalyl-CoA → H2O + mesaconyl-CoA  (mitochondria) Closed in the default model.

5. MAR08667, EC 6.2.1.5
   ADP + mesaconyl-CoA + Pi ⇌ ATP + CoA + mesaconate  (mitochondria)
   Genes: (SUCLG1 and SUCLG2) or (SUCLA2 and SUCLG1)

6. MAR08668, EC 6.2.1.5
   CoA + GTP + mesaconate ⇌ GDP + mesaconyl-CoA + Pi  (mitochondria)
   Genes: (SUCLG1 and SUCLG2) or (SUCLA2 and SUCLG1)

7. MAR08669
   H2O + mesaconyl-CoA → acetyl-CoA + pyruvate  (mitochondria) Closed in the default model.

8. MAR08666, EC 4.1.3.25
   (3S)-citramalyl-CoA → acetyl-CoA + pyruvate  (mitochondria) Closed in the default model.

Genes: SUCLG1, SUCLG2, SUCLA2